Path2Models BMID000000142281: Terpenoid backbone biosynthesis
Organism: Burkholderia cepacia GG4
16 reactions and 18 genes.
The model assigns no subsystems; reactions are grouped by the KEGG pathway of their KEGG reaction, so a group may be only a fragment of its pathway. Arrows are two-way because the pipeline did not curate directions.

1. Acetyl-CoA:acetyl-CoA C-acetyltransferase, EC 2.3.1.16, 2.3.1.9
   CoA + acetoacetyl-CoA(4-) <-> 2 acetyl-CoA(4-)  (intracellular)
   Genes: GEM_1523 or GEM_1636 or GEM_2982 or GEM_4087 or GEM_4093 or GEM_4665

2. 1-Deoxy-D-xylulose-5-phosphate pyruvate-lyase (carboxylating), EC 2.2.1.7
   H(+) + pyruvate + D-glyceraldehyde 3-phosphate <-> CO(2) + 1-deoxy-D-xylulose 5-phosphate(2-)  (intracellular)
   Genes: GEM_4871

3. 1-Deoxy-D-xylulose-5-phosphate isomeroreductase, EC 1.1.1.267
   H(+) + NADPH + 1-deoxy-D-xylulose 5-phosphate(2-) <-> 2-C-methyl-D-erythritol 4-phosphate(2-) + NADP(+)  (intracellular)
   Genes: GEM_1427

4. CTP: 2-C-Methyl-D-erythritol 4-phosphate cytidylyltransferase, EC 2.7.7.60
   H(+) + diphosphate(3-) + 4-CDP-2-C-methyl-D-erythritol(2-) <-> H(+) + 2-C-methyl-D-erythritol 4-phosphate(2-) + CTP(3-)  (intracellular)
   Genes: GEM_1481

5. dimethyallyl diphosphate:NADP+ oxidoreductase, EC 1.17.1.2
   Dimethylallyl diphosphate + H2O + NADP(+) <-> H(+) + NADPH + 1-hydroxy-2-methyl-2-(E)-butenyl 4-diphosphate  (intracellular)
   Genes: GEM_0931 or GEM_5668

6. (E)-4-hydroxy-3-methylbut-2-en-1-yl-diphosphate:oxidized ferredoxin oxidoreductase (hydrating), EC 1.17.7.1
   H(+) + 2-C-methyl-D-erythritol 2,4-cyclic diphosphate(2-) + 2 reduced ferredoxin <-> 2 oxidized ferredoxin + H2O + 1-hydroxy-2-methyl-2-(E)-butenyl 4-diphosphate  (intracellular)
   Genes: GEM_1614

7. R08210, EC 1.17.1.2
   Dimethylallyl diphosphate + H2O + NAD(+) <-> H(+) + NADH(2-) + 1-hydroxy-2-methyl-2-(E)-butenyl 4-diphosphate  (intracellular)
   Genes: GEM_0931 or GEM_5668

8. isopentenyl-diphosphate:NAD(P)+ oxidoreductase, EC 1.17.1.2
   H2O + NADP(+) + Isopentenyl diphosphate <-> H(+) + NADPH + 1-hydroxy-2-methyl-2-(E)-butenyl 4-diphosphate  (intracellular)
   Genes: GEM_0931 or GEM_5668

9. isopentenyl-diphosphate:NAD+ oxidoreductase, EC 1.17.1.2
   H2O + NAD(+) + Isopentenyl diphosphate <-> H(+) + NADH(2-) + 1-hydroxy-2-methyl-2-(E)-butenyl 4-diphosphate  (intracellular)
   Genes: GEM_0931 or GEM_5668

10. ATP:4-(Cytidine 5'-diphospho)-2-C-methyl-D-erythritol 2-phosphotransferase, EC 2.7.1.148
   H(+) + 4-CDP-2-C-methyl-D-erythritol 2-phosphate + ADP <-> 4-CDP-2-C-methyl-D-erythritol(2-) + ATP  (intracellular)
   Genes: GEM_0639

11. 2-Phospho-4-(cytidine 5'-diphospho)-2-C-methyl-D-erythritol CMP-lyase (cyclizing), EC 4.6.1.12
   4-CDP-2-C-methyl-D-erythritol 2-phosphate <-> 2-C-methyl-D-erythritol 2,4-cyclic diphosphate(2-) + CMP  (intracellular)
   Genes: GEM_1482

12. GPPSYN-RXN, EC 2.5.1.1, 2.5.1.10, 2.5.1.29
   Dimethylallyl diphosphate + Isopentenyl diphosphate <-> Geranyl diphosphate + diphosphate(3-)  (intracellular)
   Genes: GEM_4872

13. Geranyl-diphosphate:isopentenyl-diphosphate geranyltrans-transferase, EC 2.5.1.1, 2.5.1.10, 2.5.1.29
   Geranyl diphosphate + Isopentenyl diphosphate <-> diphosphate(3-) + Farnesyl diphosphate  (intracellular)
   Genes: GEM_4872

14. (2E,6E)-farnesyl-diphosphate:isopentenyl-diphosphate cistransferase (adding 8 isopentenyl units), EC 2.5.1.31
   Farnesyl diphosphate + 8 Isopentenyl diphosphate <-> 8 diphosphate(3-) + Undecaprenyl diphosphate  (intracellular)
   Genes: GEM_1425

15. (2E,6E)-farnesyl-diphosphate:isopentenyl-diphosphate farnesyltranstransferase (adding 5 isopentenyl units), EC 2.5.1.90
   Farnesyl diphosphate + 5 Isopentenyl diphosphate <-> 5 diphosphate(3-) + all-trans-Octaprenyl diphosphate  (intracellular)
   Genes: GEM_2939

16. CAAX protease, EC 3.4.22.-, 3.4.24.84
   H2O + S-Farnesyl protein <-> a peptide + Protein C-terminal S-farnesyl-L-cysteine  (intracellular)
   Genes: GEM_2443